Butanoate metabolism in Lacticaseibacillus rhamnosus
Subsystem of Lactobacillus rhamnosus strain 116 (Tjmoutinho/Lactobacillus), a genome-scale metabolic model of Lacticaseibacillus rhamnosus. It holds 3 reactions and 3 genes.
The model file names no subsystems; reactions are grouped by the subsystem or pathway that their identifiers have in BiGG, VMH, KEGG or MetaCyc, so a group may be only a fragment of its pathway.

reaction | equation | compartment | EC | gene rule | PMID
(R)-Acetoin racemase | ACTN <-> (S)-Acetoin | cytosol | 5.1.2.4 | 47715__SBML_DOTWSBML_DOT__peg_._1008 | -
rxn02527 | NADH + H+ + Butanal <-> NAD + n-Butanol | cytosol | 1.1.1.- | 47715__SBML_DOTWSBML_DOT__peg_._1909 | -
Acetoacetate:CoA ligase (AMP-forming) | ATP + CoA + Acetoacetate -> PPi + AMP + H+ + Acetoacetyl-CoA | cytosol | 6.2.1.16 | 47715__SBML_DOTWSBML_DOT__peg_._761 | -

Genes: 47715__SBML_DOTWSBML_DOT__peg_._1008, 47715__SBML_DOTWSBML_DOT__peg_._1909, 47715__SBML_DOTWSBML_DOT__peg_._761